Monoterpenoid biosynthesis in Longicatena caecimuris
Subsystem of 1796635.16 (emmamglass/ProbioticsAndWomensHealth), a genome-scale metabolic model of Longicatena caecimuris. It holds 4 reactions and 1 gene.
The model file names no subsystems; reactions are grouped by the subsystem or pathway that their identifiers have in BiGG, VMH, KEGG or MetaCyc, so a group may be only a fragment of its pathway.

- O2 + Limonene + NADPH + H+ => (-)-trans-Carveol + H2O + NADP in the cytosol. (-)-Limonene,NADPH:oxygen oxidoreductase (6-hydroxylating) (EC 1.14.13.48), encoded by ag:AAC25032.
- NADP + (-)-trans-Carveol <=> Carvol + NADPH + H+ in the cytosol. Carveol Dehydrogenase (EC 1.1.1.243), encoded by ag:AAC25032.
- NADPH + O2 + H+ + Limonene => Perillyl alcohol + H2O + NADP in the cytosol. (-)-Limonene,NADPH:oxygen oxidoreductase (7-hydroxylating) (EC 1.14.13.49), encoded by ag:AAC25032.
- H2O + Geranyldiphosphate <=> Fenchyl alcohol + PPi + H+ in the cytosol. Geranyl-Diphosphate Diphosphate-Lyase [Cyclizing, (-)-Endo-Fenchol-Forming] (EC 4.2.3.10), no gene assigned.